molybdenum cofactor biosynthesis in Clostridium sp. CAG:299
Subsystem of 1262792.0 (lanl/friendlyNets), a genome-scale metabolic model of Clostridium sp. CAG:299. It holds 3 reactions and 3 genes.
The model file names no subsystems; reactions are grouped by the subsystem or pathway that their identifiers have in BiGG, VMH, KEGG or MetaCyc, so a group may be only a fragment of its pathway.

reaction | equation | compartment | EC | gene rule | PMID
rxn45425_c0 | A(H2) + S-Adenosyl-L-methionine + GTP <=> 5'-Deoxyadenosine + an oxidized electron carrier + (8S)-3',8-cyclo-7,8-dihydroguanosine 5'-triphosphate + L-Methionine + H+ | cytosol | 4.1.99.22 | CDD42131.1 | -
ATP:molybdopterin adenylyltransferase | Molybdopterin + ATP <=> PPi + 5'-O-{[({[(5aR,8R,9aR)-2-amino-4-oxo-6-sulfanyl-7-sulfido-3,5,5a,8,9a,10-hexahydro-4H-pyrano[3,2-g]pteridin-8-yl]methoxy}phosphinato)oxy]phosphinato}adenosine | cytosol | 2.7.7.75 | CDD42132.1 | -
adenylyl-molybdopterin:molybdate molybdate transferase (AMP-forming) | Molybdate + 5'-O-{[({[(5aR,8R,9aR)-2-amino-4-oxo-6-sulfanyl-7-sulfido-3,5,5a,8,9a,10-hexahydro-4H-pyrano[3,2-g]pteridin-8-yl]methoxy}phosphinato)oxy]phosphinato}adenosine + H+ => Mo-molybdopterin + H2O + AMP | cytosol | 2.10.1.1 | CDD42128.1 | -

Genes: CDD42131.1, CDD42128.1, CDD42132.1